AGORA2 Gordonia terrae C 6: Glutathione metabolism
Organism: Gordonia terrae C 6
5 reactions and 10 genes.
Reactions are grouped by the subsystem they have in other AGORA2 strains.

1. (5-Glutamyl)-peptide:amino-acid 5-glutamyltransferase, EC 2.3.2.2
   L-3-Cyanoalanine + L-glutamate + H+ <=> gamma-Glutamyl-beta-cyanoalanine + H2O  (cytoplasm)
   Genes: g.31992.CDS.3733

2. (5-Glutamyl)-peptide:amino-acid 5-glutamyltransferase, EC 2.3.2.2
   L-3-Cyanoalanine + L-glutamate + 2 H+ => gamma-Glutamyl-3-aminopropiononitrile + CO2 + H2O  (cytoplasm)
   Genes: g.31992.CDS.3733

3. Alanyl Aminopeptidase (Cys-Gly), EC 3.4.11.1, 3.4.11.2, 3.4.11.23, 3.4.13.-, 3.4.13.18
   L-cysteinylglycine + H2O => L-cysteine + Glycine  (cytoplasm)
   Genes: g.31992.CDS.1212 or g.31992.CDS.1223 or g.31992.CDS.1055 or g.31992.CDS.305 or g.31992.CDS.1245 or g.31992.CDS.949 or g.31992.CDS.1572

4. Gamma-glutamyltransferase, EC 2.3.2.2
   L-cysteinylglycine + L-glutamate => Reduced glutathione + H2O  (cytoplasm)
   Genes: g.31992.CDS.3733

5. Glutathione Peroxidase, EC 1.11.1.9
   2 Reduced glutathione + Hydrogen peroxide => Oxidized glutathione + 2 H2O  (cytoplasm)
   Genes: g.31992.CDS.3709 or g.31992.CDS.2859 or g.31992.CDS.2859 or g.31992.CDS.3709

Genes: g.31992.CDS.3733, g.31992.CDS.1212, g.31992.CDS.1223, g.31992.CDS.1055, g.31992.CDS.305, g.31992.CDS.1245, g.31992.CDS.949, g.31992.CDS.1572, g.31992.CDS.3709, g.31992.CDS.2859